One subsystem of bin_57_operams (gzampieri/coco_paper), a genome-scale metabolic model of an organism or community that the file does not name: 9 reactions and 9 genes.
The model file names no subsystems; reactions are grouped by the subsystem or pathway that their identifiers have in BiGG, VMH, KEGG or MetaCyc, so a group may be only a fragment of its pathway.

1. Aspartate kinase, EC 2.7.2.4
   L-Aspartate + ATP <=> 4-Phospho-L-aspartate + ADP  (cytosol)
   Genes: bin_57_operams__10_89

2. Diaminopimelate epimerase, EC 5.1.1.7
   LL-2,6-Diaminoheptanedioate <=> Meso-2,6-Diaminoheptanedioate  (cytosol)
   Genes: bin_57_operams__14_54

3. Diaminopimelate decarboxylase, EC 4.1.1.20
   Meso-2,6-Diaminoheptanedioate + H+ => CO2 + L-Lysine  (cytosol)
   Genes: bin_57_operams__5_156

4. Homoserine dehydrogenase (NADPH), EC 1.1.1.3
   L-Homoserine + NADP+ <=> L-Aspartate 4-semialdehyde + H+ + NADPH  (cytosol)
   Genes: bin_57_operams__1_116

5. Dihydrodipicolinate synthase
   L-Aspartate 4-semialdehyde + Pyruvate => 2,3-Dihydrodipicolinate + H+ + 2 H2O  (cytosol)
   Genes: bin_57_operams__21_19

6. Dihydrodipicolinate reductase (NADPH), EC 1.3.1.26
   2,3-Dihydrodipicolinate + H+ + NADPH => NADP+ + 2,3,4,5-Tetrahydrodipicolinate  (cytosol)
   Genes: bin_57_operams__21_18

7. DAPDH
   2 H+ + NADPH + Ammonium + 2,3,4,5-Tetrahydrodipicolinate => Meso-2,6-Diaminoheptanedioate + NADP+  (cytosol)

8. Succinyldiaminopimelate transaminase, EC 2.6.1.17
   2-Oxoglutarate + N-Succinyl-LL-2,6-diaminoheptanedioate <=> L-Glutamate + N-Succinyl-2-L-amino-6-oxoheptanedioate  (cytosol)
   Genes: bin_57_operams__5_157

9. Threonine synthase, EC 4.2.3.1
   H2O + O-Phospho-L-homoserine => Phosphate + L-Threonine  (cytosol)
   Genes: bin_57_operams__2_42 or bin_57_operams__7_108

Subsystem: Threonine and Lysine Metabolism